1348429.0 (lanl/friendlyNets): Purine metabolism
Organism: Effusibacillus lacus
62 reactions and 43 genes.
The model file names no subsystems; reactions are grouped by the subsystem or pathway that their identifiers have in BiGG, VMH, KEGG or MetaCyc, so a group may be only a fragment of its pathway.

1. XTP pyrophosphohydrolase (rxn01962_c0), EC 3.6.1.-, 3.6.1.19, 3.6.1.66
   XTP + H2O => XMP + PPi + 2 H+  (cytosol)
   Genes: WP_096182844.1 or WP_096180738.1

2. Xanthosine-5'-phosphate:L-glutamine amido-ligase (AMP-forming) (rxn00917_c0), EC 6.3.5.2
   H2O + ATP + L-Glutamine + XMP => PPi + AMP + L-Glutamate + 3 H+ + GMP  (cytosol)
   Genes: WP_096180460.1 or WP_096180460.1

3. Guanosine 5'-monophosphate phosphohydrolase (rxn00913_c0), EC 3.1.3.5
   GMP + H2O => Guanosine + Phosphate  (cytosol)
   Genes: WP_096181240.1 or WP_165912631.1

4. guanosine:phosphate alpha-D-ribosyltransferase (rxn01548_c0), EC 2.4.2.1, 2.4.2.15
   Phosphate + Guanosine <=> Guanine + Ribose 1-phosphate  (cytosol)
   Genes: WP_096184045.1 or WP_131927648.1

5. GMP:diphosphate 5-phospho-alpha-D-ribosyltransferase (rxn00915_c0), EC 2.4.2.22, 2.4.2.7, 2.4.2.8
   PRPP + Guanine => PPi + H+ + GMP  (cytosol)
   Genes: WP_096180343.1

6. ATP:GMP phosphotransferase (rxn00239_c0), EC 2.7.4.8
   ATP + H+ + GMP <=> ADP + GDP  (cytosol)
   Genes: WP_172899687.1

7. Deoxyguanosine:orthophosphate ribosyltransferase (rxn01446_c0), EC 2.4.2.1, 2.4.2.4
   Phosphate + Deoxyguanosine <=> Guanine + deoxyribose-1-phosphate  (cytosol)
   Genes: WP_096184045.1 or WP_131927648.1

8. Deoxyadenosine:orthophosphate ribosyltransferase (rxn01859_c0), EC 2.4.2.1
   Deoxyadenosine + Phosphate <=> Adenine + deoxyribose-1-phosphate  (cytosol)
   Genes: WP_096184045.1 or WP_131927648.1

9. Adenine aminohydrolase (rxn00926_c0), EC 3.5.4.2
   Adenine + H2O + H+ => NH3 + HYXN  (cytosol)
   Genes: WP_165912650.1

10. IMP:diphosphate phospho-D-ribosyltransferase (rxn00836_c0), EC 2.4.2.8
   PRPP + HYXN => IMP + PPi + H+  (cytosol)
   Genes: WP_096180343.1

11. IMP:L-aspartate ligase (GDP-forming) (rxn00838_c0), EC 6.3.4.4
   GTP + L-Aspartate + IMP => Phosphate + GDP + 2 H+ + Adenylosuccinate  (cytosol)
   Genes: WP_096180793.1

12. N6-(1,2-dicarboxyethyl)AMP AMP-lyase (fumarate-forming) (rxn00800_c0), EC 4.3.2.2
   Adenylosuccinate <=> AMP + Fumarate  (cytosol)
   Genes: WP_096180454.1 or WP_096180454.1

13. 1-(5'-Phosphoribosyl)-5-amino-4-(N-succinocarboxamide)-imidazole AMP-lyase (rxn03136_c0), EC 4.3.2.2
   SAICAR <=> H+ + Fumarate + AICAR  (cytosol)
   Genes: WP_096180454.1

14. 1-(5'-Phosphoribosyl)-5-amino-4-imidazolecarboxamide:pyrophosphate phosphoribosyltransferase (rxn03039_c0), EC 2.4.2.7
   AICAR + PPi + H+ <=> 5-Amino-4-imidazolecarboxyamide + PRPP  (cytosol)
   Genes: WP_096183285.1

15. AMP:diphosphate phospho-D-ribosyltransferase (rxn00139_c0), EC 2.4.2.7, 2.4.2.8
   PRPP + Adenine => PPi + AMP + H+  (cytosol)
   Genes: WP_096183285.1

16. 5-phosphoribosylamine:diphosphate phospho-alpha-D-ribosyltransferase (glutamate-amidating) (rxn00790_c0), EC 2.4.2.14
   H2O + L-Glutamine + PRPP => 5-Phosphoribosylamine + PPi + L-Glutamate + H+  (cytosol)
   Genes: WP_096180449.1

17. 5-Phospho-D-ribosylamine:glycine ligase (ADP-forming) (rxn02895_c0), EC 6.3.4.13
   ATP + Glycine + 5-Phosphoribosylamine => ADP + Phosphate + H+ + GAR  (cytosol)
   Genes: WP_096180446.1

18. 10-Formyltetrahydrofolate:5'-phosphoribosylglycinamide formyltransferase (rxn03004_c0), EC 2.1.2.2
   10-Formyltetrahydrofolate + GAR <=> H+ + Tetrahydrofolate + N-Formyl-GAR  (cytosol)
   Genes: WP_096180514.1

19. 10-Formyltetrahydrofolate:5'-phosphoribosyl-5-amino-4-imidazolecarboxamide formyltransferase (rxn03137_c0), EC 2.1.2.3
   10-Formyltetrahydrofolate + AICAR <=> Tetrahydrofolate + FAICAR  (cytosol)
   Genes: WP_096180447.1

20. IMP 1,2-hydrolase (decyclizing) (rxn00832_c0), EC 2.1.2.3, 3.5.4.10
   H2O + IMP <=> FAICAR  (cytosol)
   Genes: WP_096180447.1

21. 5'-Phosphoribosylformylglycinamide:L-glutamine amido-ligase (ADP-forming) (rxn03084_c0), EC 6.3.5.3
   H2O + ATP + L-Glutamine + N-Formyl-GAR => ADP + Phosphate + L-Glutamate + H+ + 5'-Phosphoribosylformylglycinamidine  (cytosol)
   Genes: WP_231705651.1 and WP_096180451.1 and WP_096180452.1

22. 2-(Formamido)-N1-(5-phosphoribosyl)acetamidine cyclo-ligase (ADP-forming) (rxn02937_c0), EC 6.3.3.1
   5'-Phosphoribosylformylglycinamidine + ATP => AIR + ADP + Phosphate + H+  (cytosol)
   Genes: WP_096180448.1

23. 5-amino-1-(5-phospho-D-ribosyl)imidazole:carbon-dioxide ligase (ADP-forming) (rxn05114_c0), EC 6.3.4.18
   ATP + H2CO3 + AIR => ADP + Phosphate + H+ + 5-phosphoribosyl-5-carboxyaminoimidazole  (cytosol)
   Genes: WP_096180455.1

24. 5-carboxyamino-1-(5-phospho-D-ribosyl)imidazole carboxymutase (rxn05115_c0), EC 5.4.99.18
   5-phosphoribosyl-5-carboxyaminoimidazole <=> 5'-Phosphoribosyl-4-carboxy-5-aminoimidazole  (cytosol)
   Genes: WP_096180515.1

25. 1-(5-Phosphoribosyl)-5-amino-4-carboxyimidazole:L-aspartate ligase (ADP-forming) (rxn03147_c0), EC 6.3.2.6
   5'-Phosphoribosyl-4-carboxy-5-aminoimidazole + ATP + L-Aspartate => SAICAR + ADP + Phosphate + H+  (cytosol)
   Genes: WP_096180453.1

26. Inosine 5'-monophosphate phosphohydrolase (rxn00831_c0), EC 3.1.3.5, 3.1.3.99
   H2O + IMP => Phosphate + Inosine  (cytosol)
   Genes: WP_096181240.1 or WP_165912631.1

27. inosine:phosphate alpha-D-ribosyltransferase (rxn01358_c0), EC 2.4.2.1, 2.4.2.15
   Phosphate + Inosine <=> Ribose 1-phosphate + HYXN  (cytosol)
   Genes: WP_096184045.1 or WP_131927648.1

28. Deoxyinosine:orthophosphate ribosyltransferase (rxn01985_c0), EC 2.4.2.1, 2.4.2.4
   Phosphate + Deoxyinosine <=> HYXN + deoxyribose-1-phosphate  (cytosol)
   Genes: WP_096184045.1 or WP_131927648.1

29. Adenosine:phosphate alpha-D-ribosyltransferase (rxn01138_c0), EC 2.4.2.1
   Phosphate + Adenosine <=> Adenine + Ribose 1-phosphate  (cytosol)
   Genes: WP_096184045.1 or WP_131927648.1

30. Xanthosine:orthophosphate ribosyltransferase (rxn01649_c0), EC 2.4.2.-, 2.4.2.1
   Phosphate + Xanthosine <=> XAN + Ribose 1-phosphate  (cytosol)
   Genes: WP_096184045.1 or WP_131927648.1

31. IMP:NAD+ oxidoreductase (rxn00834_c0), EC 1.1.1.205
   H2O + NAD + IMP <=> NADH + H+ + XMP  (cytosol)
   Genes: WP_096180410.1

32. Xanthosine 5'-phosphate phosphohydrolase (rxn01961_c0), EC 3.1.3.5
   H2O + XMP => Xanthosine + Phosphate  (cytosol)
   Genes: WP_096181240.1 or WP_165912631.1

33. guanosine-3',5'-bis(diphosphate) 3'-diphosphohydrolase (rxn00242_c0), EC 3.1.7.2
   Guanosine 3',5'-bis(diphosphate) + H2O => GDP + PPi  (cytosol)
   Genes: WP_096183283.1

34. ATP:AMP phosphotransferase (rxn00097_c0), EC 2.7.4.3
   ATP + AMP + H+ <=> 2 ADP  (cytosol)
   Genes: WP_096180997.1

35. ATP:GDP phosphotransferase (rxn00237_c0), EC 2.7.4.6
   ATP + GDP <=> ADP + GTP  (cytosol)
   Genes: WP_096181423.1

36. Adenosine 5'-monophosphate phosphohydrolase (rxn00132_c0), EC 3.1.3.5
   H2O + AMP => Adenosine + Phosphate  (cytosol)
   Genes: WP_096181240.1

37. ADPribose ribophosphohydrolase (rxn00775_c0), EC 3.6.1.-, 3.6.1.13, 3.6.1.21
   ADPribose + H2O => AMP + 2 H+ + ribose-5-phosphate  (cytosol)
   Genes: WP_096184075.1

38. ATP:sulfate adenylyltransferase (rxn00379_c0), EC 2.7.7.4
   Sulfate + ATP => PPi + APS  (cytosol)
   Genes: WP_096180083.1

39. GTP:pyruvate 2-O-phosphotransferase (rxn00304_c0), EC 2.7.1.40
   Pyruvate + GTP => GDP + Phosphoenolpyruvate + H+  (cytosol)
   Genes: WP_096181162.1

40. dGTP:pyruvate 2-O-phosphotransferase (rxn01354_c0), EC 2.7.1.40
   dGTP + Pyruvate <=> dGDP + Phosphoenolpyruvate + H+  (cytosol)
   Genes: WP_096181162.1

41. dATP:pyruvate 2-O-phosphotransferase (rxn00840_c0), EC 2.7.1.40
   Pyruvate + dATP <=> Phosphoenolpyruvate + H+ + dADP  (cytosol)
   Genes: WP_096181162.1

42. ATP:dAMP phosphotransferase (rxn01127_c0), EC 2.7.4.11, 2.7.4.3
   dAMP + ATP + H+ <=> ADP + dADP  (cytosol)
   Genes: WP_096180997.1

43. ATP:dADP phosphotransferase (rxn00839_c0), EC 2.7.4.6
   ATP + dADP <=> ADP + dATP  (cytosol)
   Genes: WP_096181423.1

44. ATP:(d)GMP phosphotransferase (rxn01509_c0), EC 2.7.4.12, 2.7.4.8
   ATP + H+ + dGMP <=> ADP + dGDP  (cytosol)
   Genes: WP_172899687.1

45. ATP:dGDP phosphotransferase (rxn01353_c0), EC 2.7.4.6
   ATP + dGDP <=> ADP + dGTP  (cytosol)
   Genes: WP_096181423.1

46. 2'-Deoxyguanosine 5'-triphosphate diphosphohydrolase (rxn01351_c0), EC 3.6.1.-, 3.6.1.19
   H2O + dGTP => PPi + 2 H+ + dGMP  (cytosol)
   Genes: WP_096180359.1

47. 2'-Deoxyguanosine 5'-monophosphate phosphohydrolase (rxn01445_c0), EC 3.1.3.5
   dGMP + H2O => Deoxyguanosine + Phosphate  (cytosol)
   Genes: WP_096181240.1 or WP_165912631.1 or WP_096183528.1

48. ATP:GTP 3'-diphosphotransferase (rxn00303_c0), EC 2.7.6.5
   ATP + GTP => Guanosine 5'-triphosphate,3'-diphosphate + AMP + 2 H+  (cytosol)
   Genes: WP_096183283.1

49. Urea amidohydrolase (rxn00101_c0), EC 3.5.1.5
   H2O + 2 H+ + Urea => CO2 + 2 NH3  (cytosol)
   Genes: (WP_096181560.1 and WP_096181559.1) or (WP_096181562.1 and WP_096181563.1 and WP_096181561.1)

50. 2',3'-Cyclic AMP 3'-nucleotidohydrolase (rxn02521_c0), EC 3.1.4.16
   2',3'-Cyclic AMP + H2O => 3'-AMP + H+  (cytosol)
   Genes: WP_096182938.1

51. 2',3'-Cyclic GMP 3'-nucleotidohydrolase (rxn03483_c0), EC 3.1.4.16
   2',3'-Cyclic GMP + H2O => Gp + H+  (cytosol)
   Genes: WP_096182938.1

52. GTP phosphohydrolase (vesicle-releasing) (rxn00241_c0), EC 3.6.1.15, 3.6.1.5, 3.6.5.1
   H2O + GTP => Phosphate + GDP + H+  (cytosol)
   Genes: WP_231705767.1

53. GTP diphosphohydrolase (diphosphate-forming) (rxn00301_c0), EC 3.6.1.19, 3.6.1.8
   H2O + GTP => PPi + 2 H+ + GMP  (cytosol)
   Genes: WP_096180359.1

54. 2'-Deoxyguanosine 5'-diphosphate:oxidized-thioredoxin 2'-oxidoreductase (rxn05233_c0), EC 1.17.4.1
   GDP + trdrd => H2O + dGDP + trdox  (cytosol)
   Genes: WP_096181915.1 or WP_096181656.1

55. ATP diphosphohydrolase (diphosphate-forming) (rxn00063_c0), EC 3.6.1.8
   H2O + ATP => PPi + AMP + 2 H+  (cytosol)
   Genes: WP_096180359.1

56. 2'-Deoxyinosine-5'-triphosphate pyrophosphohydrolase (rxn02518_c0), EC 3.6.1.-, 3.6.1.19
   dITP + H2O => PPi + 2 H+ + dIMP  (cytosol)
   Genes: WP_096182844.1 or WP_096180738.1

57. rxn04457 (rxn04457_c0)
   5-Hydroxy-2-oxo-4-ureido-2,5-dihydro-1H-imidazole-5-carboxylate => (R)-Allantoin + CO2  (cytosol)

58. Inosine 5'-triphosphate pyrophosphohydrolase (rxn00514_c0), EC 3.6.1.-, 3.6.1.19, 3.6.1.8
   ITP + H2O => PPi + 2 H+ + IMP  (cytosol)
   Genes: WP_096182844.1 or WP_096180738.1

59. ATP:IDP phosphotransferase (rxn00515_c0), EC 2.7.4.6
   ATP + IDP <=> ADP + ITP  (cytosol)
   Genes: WP_096181423.1

60. ITP phosphohydrolase (rxn00513_c0), EC 3.6.1.-, 3.6.1.15, 3.6.1.5
   H2O + ITP => Phosphate + H+ + IDP  (cytosol)
   Genes: WP_231705745.1

61. 2'-Deoxyadenosine 5'-monophosphate phosphohydrolase (rxn01507_c0), EC 3.1.3.5
   H2O + dAMP => Phosphate + Deoxyadenosine  (cytosol)
   Genes: WP_096181240.1 or WP_165912631.1

62. ATP:deoxyadenosine 5'-phosphotransferase (rxn01508_c0), EC 2.7.1.76
   ATP + Deoxyadenosine => ADP + H+ + dAMP  (cytosol)

Genes: WP_096180343.1, WP_096184045.1, WP_131927648.1, WP_096180454.1, WP_096183285.1, WP_096182844.1, WP_096180738.1, WP_096183283.1, WP_096180997.1, WP_165912650.1, WP_096181240.1, WP_165912631.1, WP_096181162.1, WP_096183528.1, WP_096180460.1, WP_096180449.1, WP_096181423.1, WP_096180793.1, WP_172899687.1, WP_096180453.1, WP_096180447.1, WP_096180515.1, WP_096184075.1, WP_096180446.1, WP_096180083.1, WP_096181560.1, WP_096181559.1, WP_096181562.1, WP_096181563.1, WP_096181561.1, WP_096180448.1, WP_096182938.1, WP_096180410.1, WP_231705767.1, WP_096180359.1, WP_231705651.1, WP_096180451.1, WP_096180452.1, WP_231705745.1, WP_096181915.1, WP_096181656.1, WP_096180455.1, WP_096180514.1